One subsystem of E_coli_KTE31_388739.3_gf_NN (MGXlab/DNNGIOR), a genome-scale metabolic model of an organism or community that the file does not name: 9 reactions.
The model file names no subsystems; reactions are grouped by the subsystem or pathway that their identifiers have in BiGG, VMH, KEGG or MetaCyc, so a group may be only a fragment of its pathway.

1. 4-Fumarylacetoacetate fumarylhydrola, EC 3.7.1.2
   H+ + Fumarate + Acetoacetate <-> Fumarylacetoacetate + H2O  (cytosol)

2. 4-Maleylacetoacetate cis-trans-isomerase, EC 5.2.1.2
   4-Maleylacetoacetate <-> Fumarylacetoacetate  (cytosol)

3. rxn02883, EC 4.2.1.-
   2,4-Dihydroxyhept-2-enedioate -> 2-Oxohept-3-enedioate + H2O  (cytosol)

4. L-Tyrosine carboxy-lyase, EC 4.1.1.25, 4.1.1.28
   H+ + L-Tyrosine -> Tyramine + CO2  (cytosol)

5. 3,4-Dihydroxyphenylacetate:oxygen 2,3-oxidoreductase (decyclizing), EC 1.13.11.15
   Homoprotocatechuate + O2 -> 5-Carboxymethyl-2-hydroxymuconic semialdehyde + H+  (cytosol)

6. 5-carboxymethyl-2-hydroxymuconic-semialdehyde:NAD+ oxidoreductase, EC 1.1.1.312, 1.2.1.45, 1.2.1.60
   5-Carboxymethyl-2-hydroxymuconic semialdehyde + H2O + NAD -> 5-Carboxymethyl-2-hydroxymuconate + NADH + 2 H+  (cytosol)

7. 5-Carboxymethyl-2-hydroxymuconate, EC 5.3.3.10
   5-Carboxymethyl-2-hydroxymuconate <-> 5-Carboxy-2-oxohept-3-enedioate  (cytosol)

8. 3-Hydroxy-L-tyrosine carboxy-lyase, EC 4.1.1.25, 4.1.1.28
   L-Dopa + H+ -> Dopamine + CO2  (cytosol)

9. Homogentisate:oxygen 1,2-oxidoreductase (decyclizing), EC 1.13.11.5
   Homogentisate + O2 -> 4-Maleylacetoacetate + H+  (cytosol)

Subsystem: Tyrosine metabolism